Reactions with no subsystem in Rhodococcus erythropolis (strain PR4 / NBRC 100887) (part 5 of 8)
Subsystem of Path2Models BMID000000141990, a genome-scale metabolic model of Rhodococcus erythropolis (strain PR4 / NBRC 100887). It holds 945 reactions and 960 genes.

- beta-D-glucose + L-glutamine residue ⇌ an ubiquinol + D-glucono-1,5-lactone in the intracellular. MNXR61961_i (EC 1.1.5.2), no gene assigned.
- acetate + ATP + a [citrate-lyase] (thiol form) ⇌ diphosphate(3-) + AMP + a [citrate-lyase] (acetyl form) in the intracellular. MNXR20224_i (EC 6.2.1.22), no gene assigned.
- S-acetylphosphopantotheine(2-) + a [citrate-lyase] (thiol form) ⇌ D-pantetheine 4'-phosphate + a [citrate-lyase] (acetyl form) in the intracellular. MNXR19391_i (EC 2.3.1.49), no gene assigned.
- 6 H2O + a [citrate-lyase] (acetyl form) ⇌ 6 acetate + a [citrate-lyase] (thiol form) in the intracellular. MNXR20227_i (EC 3.1.2.16), no gene assigned.
- 2 H(+) + acetate + L-selenocysteine zwitterion ⇌ H(+) + O-acetyl-L-serine zwitterion + hydrogen selenide in the intracellular. O3-Acetyl-L-serine acetate-lyase (adding hydrogen sulfide) (EC 2.5.1.47), encoded by MetaCyc_GHDE_1109_MONOMER. KEGG R03601.
- H(+) + NADPH + glutathioselenol(1-) ⇌ NADP(+) + glutathione + hydrogen selenide in the intracellular. MNXR62703_i, no gene assigned.
- elemental sulfur + glutathione ⇌ S-sulfanylglutathionate(1-) in the intracellular. MNXR24790_i, no gene assigned.
- 6 H(+) + 4 Fe(2+) + glutathione + HSO(3)(-) ⇌ H(+) + 4 Fe(3+) + 3 H2O + S-sulfanylglutathionate(1-) in the intracellular. MNXR24786_i, no gene assigned.
- H2O + S-sulfanylglutathionate(1-) + dioxygen ⇌ H(+) + glutathione + HSO(3)(-) in the intracellular. S-sulfanylglutathione:oxygen oxidoreductase (EC 1.13.11.18), no gene assigned. KEGG R08678.
- H(+) + NADPH + selenodiglutathione(2-) ⇌ H(+) + NADP(+) + glutathione + glutathioselenol(1-) in the intracellular. MNXR62701_i, no gene assigned.
- 3 H(+) + selenous acid + AMP + glutathione disulfide(2-) ⇌ 2 H(+) + adenosine 5'-phosphoselenate + 2 glutathione in the intracellular. MNXR62674_i (EC 1.8.4.9), no gene assigned.
- H(+) + a quinone + NADPH ⇌ a quinol + NADP(+) in the intracellular. NADPH:quinone oxidoreductase (EC 1.6.5.10, 1.6.5.2), encoded by MetaCyc_GHDE_1561_MONOMER. KEGG R07359.
- a quinone + (S)-malate ⇌ a quinol + oxaloacetate in the intracellular. MNXR37177_i (EC 1.1.5.4), encoded by MetaCyc_GHDE_2631_MONOMER.
- 3 H(+) + methyl-1,4-benzoquinone + NADPH ⇌ methyl-1,4-benzoquinol + NADP(+) in the intracellular. MNXR24265_i (EC 1.6.5.-), encoded by MetaCyc_GHDE_1561_MONOMER.
- H(+) + NADPH + acetoacetyl-CoA ⇌ (R)-3-hydroxybutanoyl-CoA(4-) + NADP(+) in the intracellular. MNXR63284_i (EC 1.1.1.36), encoded by MetaCyc_GHDE_3108_MONOMER.
- H(+) + trans-Δ2, cis-Δ4-decadienoyl-CoA + NADPH ⇌ NADP(+) + trans-dec-2-enoyl-CoA in the intracellular. MNXR20300_i (EC 1.3.1.34), encoded by MetaCyc_GHDE_3907_MONOMER.
- an oxidized electron-transfer flavoprotein + decanoyl-CoA ⇌ a reduced electron-transfer flavoprotein + trans-dec-2-enoyl-CoA in the intracellular. MNXR63112_i (EC 1.3.8.7), encoded by MetaCyc_GHDE_6471_MONOMER or MetaCyc_GHDE_6376_MONOMER or MetaCyc_GHDE_212_MONOMER or MetaCyc_GHDE_412_MONOMER or MetaCyc_GHDE_413_MONOMER or MetaCyc_GHDE_725_MONOMER or MetaCyc_GHDE_726_MONOMER or MetaCyc_GHDE_802_MONOMER or MetaCyc_GHDE_903_MONOMER or MetaCyc_GHDE_904_MONOMER or MetaCyc_GHDE_905_MONOMER or MetaCyc_GHDE_908_MONOMER or MetaCyc_GHDE_971_MONOMER or MetaCyc_GHDE_972_MONOMER or MetaCyc_GHDE_1148_MONOMER or MetaCyc_GHDE_1776_MONOMER or MetaCyc_GHDE_1779_MONOMER or MetaCyc_GHDE_1855_MONOMER or MetaCyc_GHDE_1907_MONOMER or MetaCyc_GHDE_2323_MONOMER or MetaCyc_GHDE_2324_MONOMER or MetaCyc_GHDE_2803_MONOMER or MetaCyc_GHDE_4012_MONOMER or MetaCyc_GHDE_4146_MONOMER or MetaCyc_GHDE_4147_MONOMER or MetaCyc_GHDE_4368_MONOMER or MetaCyc_GHDE_4726_MONOMER or MetaCyc_GHDE_4909_MONOMER or MetaCyc_GHDE_4963_MONOMER or MetaCyc_GHDE_4966_MONOMER or MetaCyc_GHDE_4992_MONOMER or MetaCyc_GHDE_4998_MONOMER or MetaCyc_GHDE_5000_MONOMER or MetaCyc_GHDE_5077_MONOMER or MetaCyc_GHDE_5089_MONOMER or MetaCyc_GHDE_5090_MONOMER or MetaCyc_GHDE_5105_MONOMER or MetaCyc_GHDE_5146_MONOMER or MetaCyc_GHDE_5148_MONOMER or MetaCyc_GHDE_5197_MONOMER or MetaCyc_GHDE_5259_MONOMER or MetaCyc_GHDE_5263_MONOMER or MetaCyc_GHDE_5278_MONOMER or MetaCyc_GHDE_5282_MONOMER or MetaCyc_GHDE_5313_MONOMER or MetaCyc_GHDE_5329_MONOMER or MetaCyc_GHDE_5556_MONOMER or MetaCyc_GHDE_5557_MONOMER or MetaCyc_GHDE_5561_MONOMER or MetaCyc_GHDE_5583_MONOMER or MetaCyc_GHDE_5853_MONOMER or MetaCyc_GHDE_5984_MONOMER or MetaCyc_GHDE_5987_MONOMER or MetaCyc_GHDE_6080_MONOMER.
- an oxidized electron-transfer flavoprotein + a medium-chain 2,3,4-saturated fatty acyl CoA ⇌ a reduced electron-transfer flavoprotein + a medium-chain trans-2,3-dehydroacyl-CoA in the intracellular. MNXR62459_i (EC 1.3.8.7), encoded by MetaCyc_GHDE_6471_MONOMER or MetaCyc_GHDE_6376_MONOMER or MetaCyc_GHDE_212_MONOMER or MetaCyc_GHDE_412_MONOMER or MetaCyc_GHDE_413_MONOMER or MetaCyc_GHDE_725_MONOMER or MetaCyc_GHDE_726_MONOMER or MetaCyc_GHDE_802_MONOMER or MetaCyc_GHDE_903_MONOMER or MetaCyc_GHDE_904_MONOMER or MetaCyc_GHDE_905_MONOMER or MetaCyc_GHDE_908_MONOMER or MetaCyc_GHDE_971_MONOMER or MetaCyc_GHDE_972_MONOMER or MetaCyc_GHDE_1148_MONOMER or MetaCyc_GHDE_1776_MONOMER or MetaCyc_GHDE_1779_MONOMER or MetaCyc_GHDE_1855_MONOMER or MetaCyc_GHDE_1907_MONOMER or MetaCyc_GHDE_2323_MONOMER or MetaCyc_GHDE_2324_MONOMER or MetaCyc_GHDE_2803_MONOMER or MetaCyc_GHDE_4012_MONOMER or MetaCyc_GHDE_4146_MONOMER or MetaCyc_GHDE_4147_MONOMER or MetaCyc_GHDE_4368_MONOMER or MetaCyc_GHDE_4726_MONOMER or MetaCyc_GHDE_4909_MONOMER or MetaCyc_GHDE_4963_MONOMER or MetaCyc_GHDE_4966_MONOMER or MetaCyc_GHDE_4992_MONOMER or MetaCyc_GHDE_4998_MONOMER or MetaCyc_GHDE_5000_MONOMER or MetaCyc_GHDE_5077_MONOMER or MetaCyc_GHDE_5089_MONOMER or MetaCyc_GHDE_5090_MONOMER or MetaCyc_GHDE_5105_MONOMER or MetaCyc_GHDE_5146_MONOMER or MetaCyc_GHDE_5148_MONOMER or MetaCyc_GHDE_5197_MONOMER or MetaCyc_GHDE_5259_MONOMER or MetaCyc_GHDE_5263_MONOMER or MetaCyc_GHDE_5278_MONOMER or MetaCyc_GHDE_5282_MONOMER or MetaCyc_GHDE_5313_MONOMER or MetaCyc_GHDE_5329_MONOMER or MetaCyc_GHDE_5556_MONOMER or MetaCyc_GHDE_5557_MONOMER or MetaCyc_GHDE_5561_MONOMER or MetaCyc_GHDE_5583_MONOMER or MetaCyc_GHDE_5853_MONOMER or MetaCyc_GHDE_5984_MONOMER or MetaCyc_GHDE_5987_MONOMER or MetaCyc_GHDE_6080_MONOMER.
- an oxidized electron-transfer flavoprotein + a 2,3,4-saturated fatty acyl CoA ⇌ a reduced electron-transfer flavoprotein + a trans-2-enoyl-CoA in the intracellular. MNXR61857_i (EC 1.3.8.-), encoded by MetaCyc_GHDE_6471_MONOMER or MetaCyc_GHDE_6376_MONOMER or MetaCyc_GHDE_212_MONOMER or MetaCyc_GHDE_412_MONOMER or MetaCyc_GHDE_413_MONOMER or MetaCyc_GHDE_725_MONOMER or MetaCyc_GHDE_726_MONOMER or MetaCyc_GHDE_802_MONOMER or MetaCyc_GHDE_903_MONOMER or MetaCyc_GHDE_904_MONOMER or MetaCyc_GHDE_905_MONOMER or MetaCyc_GHDE_908_MONOMER or MetaCyc_GHDE_971_MONOMER or MetaCyc_GHDE_972_MONOMER or MetaCyc_GHDE_1148_MONOMER or MetaCyc_GHDE_1776_MONOMER or MetaCyc_GHDE_1779_MONOMER or MetaCyc_GHDE_1855_MONOMER or MetaCyc_GHDE_1907_MONOMER or MetaCyc_GHDE_2323_MONOMER or MetaCyc_GHDE_2324_MONOMER or MetaCyc_GHDE_2803_MONOMER or MetaCyc_GHDE_4012_MONOMER or MetaCyc_GHDE_4146_MONOMER or MetaCyc_GHDE_4147_MONOMER or MetaCyc_GHDE_4368_MONOMER or MetaCyc_GHDE_4726_MONOMER or MetaCyc_GHDE_4909_MONOMER or MetaCyc_GHDE_4963_MONOMER or MetaCyc_GHDE_4966_MONOMER or MetaCyc_GHDE_4992_MONOMER or MetaCyc_GHDE_4998_MONOMER or MetaCyc_GHDE_5000_MONOMER or MetaCyc_GHDE_5077_MONOMER or MetaCyc_GHDE_5089_MONOMER or MetaCyc_GHDE_5090_MONOMER or MetaCyc_GHDE_5105_MONOMER or MetaCyc_GHDE_5146_MONOMER or MetaCyc_GHDE_5148_MONOMER or MetaCyc_GHDE_5197_MONOMER or MetaCyc_GHDE_5259_MONOMER or MetaCyc_GHDE_5263_MONOMER or MetaCyc_GHDE_5278_MONOMER or MetaCyc_GHDE_5282_MONOMER or MetaCyc_GHDE_5313_MONOMER or MetaCyc_GHDE_5329_MONOMER or MetaCyc_GHDE_5556_MONOMER or MetaCyc_GHDE_5557_MONOMER or MetaCyc_GHDE_5561_MONOMER or MetaCyc_GHDE_5583_MONOMER or MetaCyc_GHDE_5853_MONOMER or MetaCyc_GHDE_5984_MONOMER or MetaCyc_GHDE_5987_MONOMER or MetaCyc_GHDE_6080_MONOMER.
- crotonoyl-CoA(4-) + a reduced electron-transfer flavoprotein ⇌ an oxidized electron-transfer flavoprotein + butanoyl-CoA in the intracellular. MNXR20180_i (EC 1.3.8.1), no gene assigned.
- an oxidized electron-transfer flavoprotein + 2-methylbutanoyl-CoA ⇌ a reduced electron-transfer flavoprotein + 2-methylbut-2-enoyl-CoA in the intracellular. MNXR36760_i (EC 1.3.8.5), no gene assigned.
- an oxidized electron-transfer flavoprotein + glutaryl-CoA(5-) ⇌ a reduced electron-transfer flavoprotein + trans-glutaconyl-CoA in the intracellular. MNXR20413_i (EC 1.3.8.-), encoded by MetaCyc_GHDE_4918_MONOMER.
- CO(2) + crotonoyl-CoA(4-) + a reduced electron-transfer flavoprotein ⇌ an oxidized electron-transfer flavoprotein + glutaryl-CoA(5-) in the intracellular. MNXR20414_i (EC 1.3.8.6), encoded by MetaCyc_GHDE_4918_MONOMER.
- dioxygen + a 2,3,4-saturated fatty acyl CoA ⇌ hydrogen peroxide + a trans-2-enoyl-CoA in the intracellular. MNXR62267_i (EC 1.3.3.6), encoded by MetaCyc_GHDE_1682_MONOMER.
- dioxygen + acyl-CoA ⇌ hydrogen peroxide + a trans-2-enoyl-CoA in the intracellular. MNXR20070_i (EC 1.3.3.6), encoded by MetaCyc_GHDE_1682_MONOMER.
- H(+) + NADPH + a trans-2,trans-4-dienoyl-CoA ⇌ a trans-2-enoyl-CoA + NADP(+) in the intracellular. MNXR22990_i (EC 1.3.1.34), encoded by MetaCyc_GHDE_3907_MONOMER.
- a cis-3-enoyl-CoA ⇌ a trans-2-enoyl-CoA in the intracellular. MNXR20332_i (EC 5.3.3.8), encoded by MetaCyc_GHDE_390_MONOMER.
- H2O + a trans-2-enoyl-CoA ⇌ a (3R)-3-hydroxyacyl-CoA in the intracellular. MNXR22911_i (EC 4.2.1.119), encoded by MetaCyc_GHDE_633_MONOMER or MetaCyc_GHDE_753_MONOMER or MetaCyc_GHDE_1098_MONOMER or MetaCyc_GHDE_5171_MONOMER or MetaCyc_GHDE_5257_MONOMER or MetaCyc_GHDE_5564_MONOMER or MetaCyc_GHDE_5627_MONOMER.
- a cis-2-enoyl-CoA + H2O ⇌ a (3R)-3-hydroxyacyl-CoA in the intracellular. MNXR22956_i (EC 4.2.1.17), encoded by MetaCyc_GHDE_633_MONOMER or MetaCyc_GHDE_753_MONOMER or MetaCyc_GHDE_1098_MONOMER or MetaCyc_GHDE_5171_MONOMER or MetaCyc_GHDE_5257_MONOMER or MetaCyc_GHDE_5564_MONOMER or MetaCyc_GHDE_5627_MONOMER or MetaCyc_GHDE_666_MONOMER or MetaCyc_GHDE_801_MONOMER or MetaCyc_GHDE_814_MONOMER or MetaCyc_GHDE_859_MONOMER or MetaCyc_GHDE_906_MONOMER or MetaCyc_GHDE_937_MONOMER or MetaCyc_GHDE_952_MONOMER or MetaCyc_GHDE_1773_MONOMER or MetaCyc_GHDE_1780_MONOMER or MetaCyc_GHDE_2097_MONOMER or MetaCyc_GHDE_2389_MONOMER or MetaCyc_GHDE_2448_MONOMER or MetaCyc_GHDE_2624_MONOMER or MetaCyc_GHDE_4009_MONOMER or MetaCyc_GHDE_4011_MONOMER or MetaCyc_GHDE_4170_MONOMER or MetaCyc_GHDE_4172_MONOMER or MetaCyc_GHDE_4331_MONOMER or MetaCyc_GHDE_4544_MONOMER or MetaCyc_GHDE_4606_MONOMER or MetaCyc_GHDE_4755_MONOMER or MetaCyc_GHDE_4965_MONOMER or MetaCyc_GHDE_4996_MONOMER or MetaCyc_GHDE_5099_MONOMER or MetaCyc_GHDE_5234_MONOMER or MetaCyc_GHDE_5271_MONOMER or MetaCyc_GHDE_5272_MONOMER or MetaCyc_GHDE_5284_MONOMER or MetaCyc_GHDE_5290_MONOMER or MetaCyc_GHDE_5562_MONOMER or MetaCyc_GHDE_5623_MONOMER or MetaCyc_GHDE_5625_MONOMER or MetaCyc_GHDE_5672_MONOMER or MetaCyc_GHDE_5964_MONOMER or MetaCyc_GHDE_6467_MONOMER or MetaCyc_GHDE_6472_MONOMER.
- H(+) + NADP(+) + a trans-3-enoyl-CoA ⇌ a 2-trans-4-cis-dienoyl-CoA + NADPH in the intracellular. MNXR22954_i (EC 1.3.1.34), encoded by MetaCyc_GHDE_3907_MONOMER.
- NADPH + a trans-2,trans-4-dienoyl-CoA ⇌ NADP(+) + a trans-3-enoyl-CoA in the intracellular. MNXR22202_i (EC 1.3.1.34), encoded by MetaCyc_GHDE_3907_MONOMER.
- H2O + N,N-dimethylaniline N-oxide + NADP(+) ⇌ H(+) + dioxygen + N,N-dimethylaniline + NADPH in the intracellular. N,N-dimethylaniline,NADPH:oxygen oxidoreductase(N-oxide-forming) (EC 1.14.13.8), encoded by MetaCyc_GHDE_441_MONOMER or MetaCyc_GHDE_3328_MONOMER or MetaCyc_GHDE_3482_MONOMER or MetaCyc_GHDE_4185_MONOMER or MetaCyc_GHDE_4729_MONOMER or MetaCyc_GHDE_4926_MONOMER or MetaCyc_GHDE_5752_MONOMER. KEGG R03344.
- H2O + octan-1-ol + an oxidized rubredoxin ⇌ dioxygen + octane + a reduced rubredoxin in the intracellular. Octane,reduced-rubredoxin:oxygen 1-oxidoreductase (EC 1.14.15.3), encoded by MetaCyc_GHDE_763_MONOMER or MetaCyc_GHDE_2183_MONOMER or MetaCyc_GHDE_2428_MONOMER or MetaCyc_GHDE_5530_MONOMER. KEGG R02879.
- 2 Fe(2+) + 2 dioxygen ⇌ 2 Fe(3+) + 2 superoxide in the intracellular. MNXR22215_i, no gene assigned.
- H(+) + Fe(2+) + hydrogen peroxide ⇌ Fe(3+) + H2O + hydroxyl in the intracellular. MNXR62621_i, no gene assigned.
- H(+) + 8-oxo-dGTP ⇌ dGTP(3-) + hydroxyl in the intracellular. MNXR62372_i, no gene assigned.
- H(+) + 8-oxo-GTP ⇌ GTP + hydroxyl in the intracellular. MNXR62371_i, no gene assigned.
- H2O + dGTP(3-) + an oxidized flavodoxin ⇌ a reduced flavodoxin + GTP in the intracellular. MNXR24366_i, no gene assigned.
- a 7,8-dihydroxy-long-chain acyl-[acp]: + dioxygen + a reduced flavodoxin ⇌ 7-oxoheptanoyl-[acyl-carrier-protein]: + an n-alkanal + 2 H2O + an oxidized flavodoxin in the intracellular. RXN-13991, no gene assigned.
- acyl-[acyl-carrier protein] + 2 a reduced flavodoxin + 3 dioxygen ⇌ a pimelyl-[acp] + an n-alkanal + 2 an oxidized flavodoxin + 3 H2O + H(+) in the intracellular. RXN-13834, no gene assigned.
- a 7-hydroxy-long-chain acyl-[acp]: + a reduced flavodoxin + dioxygen ⇌ a 7,8-dihydroxy-long-chain acyl-[acp]: + an oxidized flavodoxin + H2O in the intracellular. RXN-13836, no gene assigned.
- H2O + dATP + an oxidized flavodoxin ⇌ ATP + a reduced flavodoxin in the intracellular. MNXR24365_i, no gene assigned.
- H2O + dCTP(3-) + an oxidized flavodoxin ⇌ a reduced flavodoxin + CTP(3-) in the intracellular. MNXR24363_i, no gene assigned.
- H2O + an oxidized flavodoxin + dUTP(3-) ⇌ UTP (3-) + a reduced flavodoxin in the intracellular. MNXR24364_i, no gene assigned.
- H(+) + 2 H(+) + UMP(2-) + 2 phosphate ⇌ UTP (3-) + 2 H2O in the intracellular. MNXR14429_i (EC 3.1.3.2, 3.6.1.29, 3.6.1.5), no gene assigned.
- diphosphate(3-) + a uridylylated PII protein ⇌ a PII protein + UTP (3-) in the intracellular. MNXR24870_i (EC 2.7.7.59), encoded by MetaCyc_GHDE_2468_MONOMER.
- 2 H2O + CTP(3-) ⇌ H(+) + 2 H(+) + CMP + 2 phosphate in the intracellular. MNXR9881_i (EC 3.6.1.5), no gene assigned.
- ATP + a tRNA precursor + 2 CTP(3-) ⇌ 3 diphosphate(3-) + a tRNA containing a 3' CCA end in the intracellular. MNXR24844_i (EC 2.7.7.72), encoded by MetaCyc_GHDE_6082_MONOMER.
- diphosphate(3-) + precursor Z ⇌ GTP in the intracellular. MNXR9544_i (EC 4.1.99.18), encoded by MetaCyc_GHDE_2366_MONOMER.
- H(+) + diphosphate(3-) + GTP ⇌ H(+) + guanosine 3'-diphosphate 5'-triphosphate + H2O in the intracellular. MNXR63945_i (EC 3.1.7.2), encoded by MetaCyc_GHDE_2965_MONOMER.
- diphosphate(3-) + AMP + α-linolenoyl-CoA ⇌ CoA + ATP + alpha-linolenate in the intracellular. MNXR55347_i (EC 6.2.1.3), encoded by MetaCyc_GHDE_6466_MONOMER or MetaCyc_GHDE_6473_MONOMER or MetaCyc_GHDE_6389_MONOMER or MetaCyc_GHDE_6390_MONOMER or MetaCyc_GHDE_88_MONOMER or MetaCyc_GHDE_126_MONOMER or MetaCyc_GHDE_223_MONOMER or MetaCyc_GHDE_246_MONOMER or MetaCyc_GHDE_382_MONOMER or MetaCyc_GHDE_452_MONOMER or MetaCyc_GHDE_467_MONOMER or MetaCyc_GHDE_665_MONOMER or MetaCyc_GHDE_790_MONOMER or MetaCyc_GHDE_791_MONOMER or MetaCyc_GHDE_825_MONOMER or MetaCyc_GHDE_860_MONOMER or MetaCyc_GHDE_907_MONOMER or MetaCyc_GHDE_1401_MONOMER or MetaCyc_GHDE_1586_MONOMER or MetaCyc_GHDE_2263_MONOMER or MetaCyc_GHDE_2585_MONOMER or MetaCyc_GHDE_3316_MONOMER or MetaCyc_GHDE_4059_MONOMER or MetaCyc_GHDE_4151_MONOMER or MetaCyc_GHDE_4171_MONOMER or MetaCyc_GHDE_4229_MONOMER or MetaCyc_GHDE_4239_MONOMER or MetaCyc_GHDE_4391_MONOMER or MetaCyc_GHDE_4547_MONOMER or MetaCyc_GHDE_4556_MONOMER or MetaCyc_GHDE_4735_MONOMER or MetaCyc_GHDE_4754_MONOMER or MetaCyc_GHDE_4964_MONOMER or MetaCyc_GHDE_4972_MONOMER or MetaCyc_GHDE_4981_MONOMER or MetaCyc_GHDE_4985_MONOMER or MetaCyc_GHDE_4994_MONOMER or MetaCyc_GHDE_5073_MONOMER or MetaCyc_GHDE_5160_MONOMER or MetaCyc_GHDE_5161_MONOMER or MetaCyc_GHDE_5229_MONOMER or MetaCyc_GHDE_5244_MONOMER or MetaCyc_GHDE_5267_MONOMER or MetaCyc_GHDE_5274_MONOMER or MetaCyc_GHDE_5283_MONOMER or MetaCyc_GHDE_5409_MONOMER or MetaCyc_GHDE_5566_MONOMER or MetaCyc_GHDE_5571_MONOMER or MetaCyc_GHDE_5652_MONOMER or MetaCyc_GHDE_5671_MONOMER or MetaCyc_GHDE_5693_MONOMER or MetaCyc_GHDE_5755_MONOMER or MetaCyc_GHDE_5814_MONOMER or MetaCyc_GHDE_5988_MONOMER or MetaCyc_GHDE_953_MONOMER or MetaCyc_GHDE_970_MONOMER or MetaCyc_GHDE_3414_MONOMER or MetaCyc_GHDE_3627_MONOMER or MetaCyc_GHDE_4091_MONOMER or MetaCyc_GHDE_4159_MONOMER.
- diphosphate(3-) + AMP + eicosapentaenoyl-CoA ⇌ CoA + all-cis-5,8,11,14,17-icosapentaenoate + ATP in the intracellular. MNXR62726_i (EC 6.2.1.3), encoded by MetaCyc_GHDE_6466_MONOMER or MetaCyc_GHDE_6473_MONOMER or MetaCyc_GHDE_6389_MONOMER or MetaCyc_GHDE_6390_MONOMER or MetaCyc_GHDE_88_MONOMER or MetaCyc_GHDE_126_MONOMER or MetaCyc_GHDE_223_MONOMER or MetaCyc_GHDE_246_MONOMER or MetaCyc_GHDE_382_MONOMER or MetaCyc_GHDE_452_MONOMER or MetaCyc_GHDE_467_MONOMER or MetaCyc_GHDE_665_MONOMER or MetaCyc_GHDE_790_MONOMER or MetaCyc_GHDE_791_MONOMER or MetaCyc_GHDE_825_MONOMER or MetaCyc_GHDE_860_MONOMER or MetaCyc_GHDE_907_MONOMER or MetaCyc_GHDE_1401_MONOMER or MetaCyc_GHDE_1586_MONOMER or MetaCyc_GHDE_2263_MONOMER or MetaCyc_GHDE_2585_MONOMER or MetaCyc_GHDE_3316_MONOMER or MetaCyc_GHDE_4059_MONOMER or MetaCyc_GHDE_4151_MONOMER or MetaCyc_GHDE_4171_MONOMER or MetaCyc_GHDE_4229_MONOMER or MetaCyc_GHDE_4239_MONOMER or MetaCyc_GHDE_4391_MONOMER or MetaCyc_GHDE_4547_MONOMER or MetaCyc_GHDE_4556_MONOMER or MetaCyc_GHDE_4735_MONOMER or MetaCyc_GHDE_4754_MONOMER or MetaCyc_GHDE_4964_MONOMER or MetaCyc_GHDE_4972_MONOMER or MetaCyc_GHDE_4981_MONOMER or MetaCyc_GHDE_4985_MONOMER or MetaCyc_GHDE_4994_MONOMER or MetaCyc_GHDE_5073_MONOMER or MetaCyc_GHDE_5160_MONOMER or MetaCyc_GHDE_5161_MONOMER or MetaCyc_GHDE_5229_MONOMER or MetaCyc_GHDE_5244_MONOMER or MetaCyc_GHDE_5267_MONOMER or MetaCyc_GHDE_5274_MONOMER or MetaCyc_GHDE_5283_MONOMER or MetaCyc_GHDE_5409_MONOMER or MetaCyc_GHDE_5566_MONOMER or MetaCyc_GHDE_5571_MONOMER or MetaCyc_GHDE_5652_MONOMER or MetaCyc_GHDE_5671_MONOMER or MetaCyc_GHDE_5693_MONOMER or MetaCyc_GHDE_5755_MONOMER or MetaCyc_GHDE_5814_MONOMER or MetaCyc_GHDE_5988_MONOMER or MetaCyc_GHDE_953_MONOMER or MetaCyc_GHDE_970_MONOMER or MetaCyc_GHDE_3414_MONOMER or MetaCyc_GHDE_3627_MONOMER or MetaCyc_GHDE_4091_MONOMER or MetaCyc_GHDE_4159_MONOMER.
- caprate + CoA + ATP ⇌ diphosphate(3-) + AMP + decanoyl-CoA in the intracellular. MNXR1994_i (EC 6.2.1.3), encoded by MetaCyc_GHDE_6466_MONOMER or MetaCyc_GHDE_6473_MONOMER or MetaCyc_GHDE_6389_MONOMER or MetaCyc_GHDE_6390_MONOMER or MetaCyc_GHDE_88_MONOMER or MetaCyc_GHDE_126_MONOMER or MetaCyc_GHDE_223_MONOMER or MetaCyc_GHDE_246_MONOMER or MetaCyc_GHDE_382_MONOMER or MetaCyc_GHDE_452_MONOMER or MetaCyc_GHDE_467_MONOMER or MetaCyc_GHDE_665_MONOMER or MetaCyc_GHDE_790_MONOMER or MetaCyc_GHDE_791_MONOMER or MetaCyc_GHDE_825_MONOMER or MetaCyc_GHDE_860_MONOMER or MetaCyc_GHDE_907_MONOMER or MetaCyc_GHDE_1401_MONOMER or MetaCyc_GHDE_1586_MONOMER or MetaCyc_GHDE_2263_MONOMER or MetaCyc_GHDE_2585_MONOMER or MetaCyc_GHDE_3316_MONOMER or MetaCyc_GHDE_4059_MONOMER or MetaCyc_GHDE_4151_MONOMER or MetaCyc_GHDE_4171_MONOMER or MetaCyc_GHDE_4229_MONOMER or MetaCyc_GHDE_4239_MONOMER or MetaCyc_GHDE_4391_MONOMER or MetaCyc_GHDE_4547_MONOMER or MetaCyc_GHDE_4556_MONOMER or MetaCyc_GHDE_4735_MONOMER or MetaCyc_GHDE_4754_MONOMER or MetaCyc_GHDE_4964_MONOMER or MetaCyc_GHDE_4972_MONOMER or MetaCyc_GHDE_4981_MONOMER or MetaCyc_GHDE_4985_MONOMER or MetaCyc_GHDE_4994_MONOMER or MetaCyc_GHDE_5073_MONOMER or MetaCyc_GHDE_5160_MONOMER or MetaCyc_GHDE_5161_MONOMER or MetaCyc_GHDE_5229_MONOMER or MetaCyc_GHDE_5244_MONOMER or MetaCyc_GHDE_5267_MONOMER or MetaCyc_GHDE_5274_MONOMER or MetaCyc_GHDE_5283_MONOMER or MetaCyc_GHDE_5409_MONOMER or MetaCyc_GHDE_5566_MONOMER or MetaCyc_GHDE_5571_MONOMER or MetaCyc_GHDE_5652_MONOMER or MetaCyc_GHDE_5671_MONOMER or MetaCyc_GHDE_5693_MONOMER or MetaCyc_GHDE_5755_MONOMER or MetaCyc_GHDE_5814_MONOMER or MetaCyc_GHDE_5988_MONOMER.
- a 2-methyl branched 2,3,4-saturated fatty acid: + CoA + ATP ⇌ a 2-methyl branched 2,3,4-saturated fatty acyl-CoA: + diphosphate(3-) + AMP in the intracellular. RXN66-483, encoded by MetaCyc_GHDE_6466_MONOMER or MetaCyc_GHDE_6473_MONOMER or MetaCyc_GHDE_6389_MONOMER or MetaCyc_GHDE_6390_MONOMER or MetaCyc_GHDE_88_MONOMER or MetaCyc_GHDE_126_MONOMER or MetaCyc_GHDE_223_MONOMER or MetaCyc_GHDE_246_MONOMER or MetaCyc_GHDE_382_MONOMER or MetaCyc_GHDE_452_MONOMER or MetaCyc_GHDE_467_MONOMER or MetaCyc_GHDE_665_MONOMER or MetaCyc_GHDE_790_MONOMER or MetaCyc_GHDE_791_MONOMER or MetaCyc_GHDE_825_MONOMER or MetaCyc_GHDE_860_MONOMER or MetaCyc_GHDE_907_MONOMER or MetaCyc_GHDE_1401_MONOMER or MetaCyc_GHDE_1586_MONOMER or MetaCyc_GHDE_2263_MONOMER or MetaCyc_GHDE_2585_MONOMER or MetaCyc_GHDE_3316_MONOMER or MetaCyc_GHDE_4059_MONOMER or MetaCyc_GHDE_4151_MONOMER or MetaCyc_GHDE_4171_MONOMER or MetaCyc_GHDE_4229_MONOMER or MetaCyc_GHDE_4239_MONOMER or MetaCyc_GHDE_4391_MONOMER or MetaCyc_GHDE_4547_MONOMER or MetaCyc_GHDE_4556_MONOMER or MetaCyc_GHDE_4735_MONOMER or MetaCyc_GHDE_4754_MONOMER or MetaCyc_GHDE_4964_MONOMER or MetaCyc_GHDE_4972_MONOMER or MetaCyc_GHDE_4981_MONOMER or MetaCyc_GHDE_4985_MONOMER or MetaCyc_GHDE_4994_MONOMER or MetaCyc_GHDE_5073_MONOMER or MetaCyc_GHDE_5160_MONOMER or MetaCyc_GHDE_5161_MONOMER or MetaCyc_GHDE_5229_MONOMER or MetaCyc_GHDE_5244_MONOMER or MetaCyc_GHDE_5267_MONOMER or MetaCyc_GHDE_5274_MONOMER or MetaCyc_GHDE_5283_MONOMER or MetaCyc_GHDE_5409_MONOMER or MetaCyc_GHDE_5566_MONOMER or MetaCyc_GHDE_5571_MONOMER or MetaCyc_GHDE_5652_MONOMER or MetaCyc_GHDE_5671_MONOMER or MetaCyc_GHDE_5693_MONOMER or MetaCyc_GHDE_5755_MONOMER or MetaCyc_GHDE_5814_MONOMER or MetaCyc_GHDE_5988_MONOMER.
- diphosphate(3-) + AMP + linoleoyl-CoA(4-) ⇌ CoA + linoleate + ATP in the intracellular. MNXR2015_i (EC 6.2.1.3), encoded by MetaCyc_GHDE_6466_MONOMER or MetaCyc_GHDE_6473_MONOMER or MetaCyc_GHDE_6389_MONOMER or MetaCyc_GHDE_6390_MONOMER or MetaCyc_GHDE_88_MONOMER or MetaCyc_GHDE_126_MONOMER or MetaCyc_GHDE_223_MONOMER or MetaCyc_GHDE_246_MONOMER or MetaCyc_GHDE_382_MONOMER or MetaCyc_GHDE_452_MONOMER or MetaCyc_GHDE_467_MONOMER or MetaCyc_GHDE_665_MONOMER or MetaCyc_GHDE_790_MONOMER or MetaCyc_GHDE_791_MONOMER or MetaCyc_GHDE_825_MONOMER or MetaCyc_GHDE_860_MONOMER or MetaCyc_GHDE_907_MONOMER or MetaCyc_GHDE_1401_MONOMER or MetaCyc_GHDE_1586_MONOMER or MetaCyc_GHDE_2263_MONOMER or MetaCyc_GHDE_2585_MONOMER or MetaCyc_GHDE_3316_MONOMER or MetaCyc_GHDE_4059_MONOMER or MetaCyc_GHDE_4151_MONOMER or MetaCyc_GHDE_4171_MONOMER or MetaCyc_GHDE_4229_MONOMER or MetaCyc_GHDE_4239_MONOMER or MetaCyc_GHDE_4391_MONOMER or MetaCyc_GHDE_4547_MONOMER or MetaCyc_GHDE_4556_MONOMER or MetaCyc_GHDE_4735_MONOMER or MetaCyc_GHDE_4754_MONOMER or MetaCyc_GHDE_4964_MONOMER or MetaCyc_GHDE_4972_MONOMER or MetaCyc_GHDE_4981_MONOMER or MetaCyc_GHDE_4985_MONOMER or MetaCyc_GHDE_4994_MONOMER or MetaCyc_GHDE_5073_MONOMER or MetaCyc_GHDE_5160_MONOMER or MetaCyc_GHDE_5161_MONOMER or MetaCyc_GHDE_5229_MONOMER or MetaCyc_GHDE_5244_MONOMER or MetaCyc_GHDE_5267_MONOMER or MetaCyc_GHDE_5274_MONOMER or MetaCyc_GHDE_5283_MONOMER or MetaCyc_GHDE_5409_MONOMER or MetaCyc_GHDE_5566_MONOMER or MetaCyc_GHDE_5571_MONOMER or MetaCyc_GHDE_5652_MONOMER or MetaCyc_GHDE_5671_MONOMER or MetaCyc_GHDE_5693_MONOMER or MetaCyc_GHDE_5755_MONOMER or MetaCyc_GHDE_5814_MONOMER or MetaCyc_GHDE_5988_MONOMER or MetaCyc_GHDE_953_MONOMER or MetaCyc_GHDE_970_MONOMER or MetaCyc_GHDE_3414_MONOMER or MetaCyc_GHDE_3627_MONOMER or MetaCyc_GHDE_4091_MONOMER or MetaCyc_GHDE_4159_MONOMER.
- diphosphate(3-) + AMP + a 3-methyl-branched 2,3,4-saturated fatty acyl-CoA ⇌ CoA + ATP + a 3-methyl-branched 2,3,4-saturated fatty acid in the intracellular. MNXR64141_i (EC 6.2.1.-), encoded by MetaCyc_GHDE_6466_MONOMER or MetaCyc_GHDE_6473_MONOMER or MetaCyc_GHDE_6389_MONOMER or MetaCyc_GHDE_6390_MONOMER or MetaCyc_GHDE_88_MONOMER or MetaCyc_GHDE_126_MONOMER or MetaCyc_GHDE_223_MONOMER or MetaCyc_GHDE_246_MONOMER or MetaCyc_GHDE_382_MONOMER or MetaCyc_GHDE_452_MONOMER or MetaCyc_GHDE_467_MONOMER or MetaCyc_GHDE_665_MONOMER or MetaCyc_GHDE_790_MONOMER or MetaCyc_GHDE_791_MONOMER or MetaCyc_GHDE_825_MONOMER or MetaCyc_GHDE_860_MONOMER or MetaCyc_GHDE_907_MONOMER or MetaCyc_GHDE_1401_MONOMER or MetaCyc_GHDE_1586_MONOMER or MetaCyc_GHDE_2263_MONOMER or MetaCyc_GHDE_2585_MONOMER or MetaCyc_GHDE_3316_MONOMER or MetaCyc_GHDE_4059_MONOMER or MetaCyc_GHDE_4151_MONOMER or MetaCyc_GHDE_4171_MONOMER or MetaCyc_GHDE_4229_MONOMER or MetaCyc_GHDE_4239_MONOMER or MetaCyc_GHDE_4391_MONOMER or MetaCyc_GHDE_4547_MONOMER or MetaCyc_GHDE_4556_MONOMER or MetaCyc_GHDE_4735_MONOMER or MetaCyc_GHDE_4754_MONOMER or MetaCyc_GHDE_4964_MONOMER or MetaCyc_GHDE_4972_MONOMER or MetaCyc_GHDE_4981_MONOMER or MetaCyc_GHDE_4985_MONOMER or MetaCyc_GHDE_4994_MONOMER or MetaCyc_GHDE_5073_MONOMER or MetaCyc_GHDE_5160_MONOMER or MetaCyc_GHDE_5161_MONOMER or MetaCyc_GHDE_5229_MONOMER or MetaCyc_GHDE_5244_MONOMER or MetaCyc_GHDE_5267_MONOMER or MetaCyc_GHDE_5274_MONOMER or MetaCyc_GHDE_5283_MONOMER or MetaCyc_GHDE_5409_MONOMER or MetaCyc_GHDE_5566_MONOMER or MetaCyc_GHDE_5571_MONOMER or MetaCyc_GHDE_5652_MONOMER or MetaCyc_GHDE_5671_MONOMER or MetaCyc_GHDE_5693_MONOMER or MetaCyc_GHDE_5755_MONOMER or MetaCyc_GHDE_5814_MONOMER or MetaCyc_GHDE_5988_MONOMER.
- diphosphate(3-) + (Z)-15-tetracosenoyl-CoA + AMP ⇌ CoA + ATP + nervonate in the intracellular. MNXR55353_i (EC 6.2.1.3), encoded by MetaCyc_GHDE_6466_MONOMER or MetaCyc_GHDE_6473_MONOMER or MetaCyc_GHDE_6389_MONOMER or MetaCyc_GHDE_6390_MONOMER or MetaCyc_GHDE_88_MONOMER or MetaCyc_GHDE_126_MONOMER or MetaCyc_GHDE_223_MONOMER or MetaCyc_GHDE_246_MONOMER or MetaCyc_GHDE_382_MONOMER or MetaCyc_GHDE_452_MONOMER or MetaCyc_GHDE_467_MONOMER or MetaCyc_GHDE_665_MONOMER or MetaCyc_GHDE_790_MONOMER or MetaCyc_GHDE_791_MONOMER or MetaCyc_GHDE_825_MONOMER or MetaCyc_GHDE_860_MONOMER or MetaCyc_GHDE_907_MONOMER or MetaCyc_GHDE_1401_MONOMER or MetaCyc_GHDE_1586_MONOMER or MetaCyc_GHDE_2263_MONOMER or MetaCyc_GHDE_2585_MONOMER or MetaCyc_GHDE_3316_MONOMER or MetaCyc_GHDE_4059_MONOMER or MetaCyc_GHDE_4151_MONOMER or MetaCyc_GHDE_4171_MONOMER or MetaCyc_GHDE_4229_MONOMER or MetaCyc_GHDE_4239_MONOMER or MetaCyc_GHDE_4391_MONOMER or MetaCyc_GHDE_4547_MONOMER or MetaCyc_GHDE_4556_MONOMER or MetaCyc_GHDE_4735_MONOMER or MetaCyc_GHDE_4754_MONOMER or MetaCyc_GHDE_4964_MONOMER or MetaCyc_GHDE_4972_MONOMER or MetaCyc_GHDE_4981_MONOMER or MetaCyc_GHDE_4985_MONOMER or MetaCyc_GHDE_4994_MONOMER or MetaCyc_GHDE_5073_MONOMER or MetaCyc_GHDE_5160_MONOMER or MetaCyc_GHDE_5161_MONOMER or MetaCyc_GHDE_5229_MONOMER or MetaCyc_GHDE_5244_MONOMER or MetaCyc_GHDE_5267_MONOMER or MetaCyc_GHDE_5274_MONOMER or MetaCyc_GHDE_5283_MONOMER or MetaCyc_GHDE_5409_MONOMER or MetaCyc_GHDE_5566_MONOMER or MetaCyc_GHDE_5571_MONOMER or MetaCyc_GHDE_5652_MONOMER or MetaCyc_GHDE_5671_MONOMER or MetaCyc_GHDE_5693_MONOMER or MetaCyc_GHDE_5755_MONOMER or MetaCyc_GHDE_5814_MONOMER or MetaCyc_GHDE_5988_MONOMER or MetaCyc_GHDE_953_MONOMER or MetaCyc_GHDE_970_MONOMER or MetaCyc_GHDE_3414_MONOMER or MetaCyc_GHDE_3627_MONOMER or MetaCyc_GHDE_4091_MONOMER or MetaCyc_GHDE_4159_MONOMER.
- diphosphate(3-) + AMP + octanoyl-CoA(4-) ⇌ CoA + ATP + octanoate in the intracellular. MNXR2041_i (EC 6.2.1.2, 6.2.1.3), encoded by MetaCyc_GHDE_6466_MONOMER or MetaCyc_GHDE_6473_MONOMER or MetaCyc_GHDE_6389_MONOMER or MetaCyc_GHDE_6390_MONOMER or MetaCyc_GHDE_88_MONOMER or MetaCyc_GHDE_126_MONOMER or MetaCyc_GHDE_223_MONOMER or MetaCyc_GHDE_246_MONOMER or MetaCyc_GHDE_382_MONOMER or MetaCyc_GHDE_452_MONOMER or MetaCyc_GHDE_467_MONOMER or MetaCyc_GHDE_665_MONOMER or MetaCyc_GHDE_790_MONOMER or MetaCyc_GHDE_791_MONOMER or MetaCyc_GHDE_825_MONOMER or MetaCyc_GHDE_860_MONOMER or MetaCyc_GHDE_907_MONOMER or MetaCyc_GHDE_1401_MONOMER or MetaCyc_GHDE_1586_MONOMER or MetaCyc_GHDE_2263_MONOMER or MetaCyc_GHDE_2585_MONOMER or MetaCyc_GHDE_3316_MONOMER or MetaCyc_GHDE_4059_MONOMER or MetaCyc_GHDE_4151_MONOMER or MetaCyc_GHDE_4171_MONOMER or MetaCyc_GHDE_4229_MONOMER or MetaCyc_GHDE_4239_MONOMER or MetaCyc_GHDE_4391_MONOMER or MetaCyc_GHDE_4547_MONOMER or MetaCyc_GHDE_4556_MONOMER or MetaCyc_GHDE_4735_MONOMER or MetaCyc_GHDE_4754_MONOMER or MetaCyc_GHDE_4964_MONOMER or MetaCyc_GHDE_4972_MONOMER or MetaCyc_GHDE_4981_MONOMER or MetaCyc_GHDE_4985_MONOMER or MetaCyc_GHDE_4994_MONOMER or MetaCyc_GHDE_5073_MONOMER or MetaCyc_GHDE_5160_MONOMER or MetaCyc_GHDE_5161_MONOMER or MetaCyc_GHDE_5229_MONOMER or MetaCyc_GHDE_5244_MONOMER or MetaCyc_GHDE_5267_MONOMER or MetaCyc_GHDE_5274_MONOMER or MetaCyc_GHDE_5283_MONOMER or MetaCyc_GHDE_5409_MONOMER or MetaCyc_GHDE_5566_MONOMER or MetaCyc_GHDE_5571_MONOMER or MetaCyc_GHDE_5652_MONOMER or MetaCyc_GHDE_5671_MONOMER or MetaCyc_GHDE_5693_MONOMER or MetaCyc_GHDE_5755_MONOMER or MetaCyc_GHDE_5814_MONOMER or MetaCyc_GHDE_5988_MONOMER.